One subsystem of 1095769.4 (emmamglass/ProbioticsAndWomensHealth), a genome-scale metabolic model of Noviherbaspirillum massiliense JC206: 7 reactions and 9 genes.
The model file names no subsystems; reactions are grouped by the subsystem or pathway that their identifiers have in BiGG, VMH, KEGG or MetaCyc, so a group may be only a fragment of its pathway.
Identifiers like nok:FAY22_19760 are KEGG genes, often of other species, which seem to stand in for this genome's matching genes.

reaction | equation | compartment | EC | gene rule | PMID
6-Carboxyhexanoyl-Coa:L-Alanine C-Carboxyhexanoyltransferase (Decarboxylating) | L-Alanine + Pimeloyl-CoA + H+ ⇌ 8-Amino-7-oxononanoate + CoA + CO2 | cytosol | 2.3.1.47 | nok:FAY22_19760 | -
7,8-diaminonanoate transaminase | S-Adenosyl-L-methionine + 8-Amino-7-oxononanoate ⇌ 7-8-Diaminononanoate + S-Adenosyl-4-methylthio-2-oxobutanoate | cytosol | 2.6.1.62 | nok:FAY22_19755 | -
7,8-Diaminononanoate:carbon-dioxide cyclo-ligase | ATP + CO2 + 7-8-Diaminononanoate → Dethiobiotin + ADP + Phosphate + 3 H+ | cytosol | 6.3.3.3 | sgl:SG1466 or jaj:EKL02_00465 | -
Pimelyl-[Acyl-Carrier Protein] Methyl Ester Hydrolase | O-[S-(6-methoxycarbonylhexanoyl)pantetheine-4'-phosphoryl]-L-serine(1-) residue + H2O ⇌ 7-Hydroxy-7-oxoheptanoyl-[acyl-carrier protein] + Methanol | cytosol | 3.1.1.85 | nlc:EBAPG3_012315 | -
S-Adenosyl-L-Methionine:Malonyl-Coa O-Methyltransferase | S-Adenosyl-L-methionine + Malonyl-CoA ⇌ Malonyl-CoA methyl ester + S-Adenosyl-homocysteine | cytosol | 2.1.1.197 | nok:FAY22_14655 or tci:A7K98_06405 or ael:NCTC12917_01351 | -
Biotin:CoA ligase (AMP-forming) | BIOT + ATP → Biotinyl-5-AMP + PPi | cytosol | 6.2.1.11, 6.3.4.10, 6.3.4.11 | nok:FAY22_15120 | -
Biotinyl-5'-AMP:apo-[carboxylase] ligase (AMP-forming) | Apo-[carboxylase] + Biotinyl-5-AMP ⇌ AMP + 2 H+ + Holo-[carboxylase] | cytosol | 6.3.4.10, 6.3.4.11, 6.3.4.15 | nok:FAY22_15120 | -

Genes: nok:FAY22_19760, nok:FAY22_19755, nlc:EBAPG3_012315, nok:FAY22_14655, tci:A7K98_06405, ael:NCTC12917_01351, sgl:SG1466, jaj:EKL02_00465, nok:FAY22_15120

Subsystem: Biotin metabolism